Path2Models BMID000000141848: Reactions with no subsystem (part 4 of 5)
Organism: Jannaschia sp. (strain CCS1)
785 reactions and 562 genes.

reaction | equation | compartment | EC | gene rule | PMID
MNXR62701_i | H(+) + NADPH + selenodiglutathione(2-) <=> H(+) + NADP(+) + glutathione + glutathioselenol(1-) | intracellular | - | - | -
MNXR62703_i | H(+) + NADPH + glutathioselenol(1-) <=> NADP(+) + glutathione + hydrogen selenide | intracellular | - | - | -
MNXR63284_i | H(+) + NADPH + acetoacetyl-CoA <=> (R)-3-hydroxybutanoyl-CoA(4-) + NADP(+) | intracellular | 1.1.1.36 | MetaCyc_GI1R_548_MONOMER | -
MNXR3146_i | H(+) + (S)-2-hydroxy-2-ethyl-3-oxobutanoate + NADPH <=> (2R,3R)-2,3-dihydroxy-3-methylpentanoate + NADP(+) | intracellular | 1.1.1.86 | MetaCyc_GI1R_1247_MONOMER | -
MNXR62624_i | H(+) + β-ketovaleryl-CoA + NADPH <=> (R)-3-hydroxyvaleryl-CoA + NADP(+) | intracellular | 1.1.1.36 | MetaCyc_GI1R_497_MONOMER | -
MNXR55132_i | 2 H2O + NADP(+) + ergosta-5,7,24(28)-trien-3beta-ol <=> H(+) + dioxygen + episterol + NADPH | intracellular | - | MetaCyc_GI1R_3440_MONOMER | -
MNXR22215_i | 2 Fe(2+) + 2 dioxygen <=> 2 Fe(3+) + 2 superoxide | intracellular | - | - | -
MNXR62621_i | H(+) + Fe(2+) + hydrogen peroxide <=> Fe(3+) + H2O + hydroxyl | intracellular | - | - | -
MNXR62372_i | H(+) + 8-oxo-dGTP <=> dGTP(3-) + hydroxyl | intracellular | - | - | -
MNXR62371_i | H(+) + 8-oxo-GTP <=> GTP + hydroxyl | intracellular | - | - | -
MNXR24366_i | H2O + dGTP(3-) + an oxidized flavodoxin <=> a reduced flavodoxin + GTP | intracellular | - | - | -
MNXR24363_i | H2O + dCTP(3-) + an oxidized flavodoxin <=> a reduced flavodoxin + CTP(3-) | intracellular | - | - | -
MNXR24364_i | H2O + an oxidized flavodoxin + dUTP(3-) <=> UTP (3-) + a reduced flavodoxin | intracellular | - | - | -
MNXR20356_i | H(+) + an oxidized flavodoxin + NADPH <=> a reduced flavodoxin + NADP(+) | intracellular | 1.18.1.2 | MetaCyc_GI1R_1782_MONOMER | -
MNXR24365_i | H2O + dATP + an oxidized flavodoxin <=> ATP + a reduced flavodoxin | intracellular | - | - | -
MNXR22677_i | H(+) + N-acetyl-L-2-aminoadipate 6-phosphate + NADPH <=> N-acetyl-L-2-aminoadipate semialdehyde + NADP(+) + phosphate | intracellular | - | MetaCyc_GI1R_2356_MONOMER | -
MNXR32099_i | H(+) + NADPH + precorrin-6A <=> NADP(+) + precorrin-6B | intracellular | 1.3.1.54 | MetaCyc_GI1R_2959_MONOMER | -
MNXR37828_i | 3 H(+) + NADP(+) + divinyl protochlorophyllide a <=> NADPH + 131-oxo-magnesium-protoporphyrin IX 13-monomethyl ester | intracellular | 1.14.13.- | - | -
MNXR37827_i | 3 H(+) + NADP(+) + 131-oxo-magnesium-protoporphyrin IX 13-monomethyl ester <=> NADPH + 131-hydroxy-magnesium-protoporphyrin IX 13-monomethyl ester | intracellular | 1.14.13.- | - | -
MNXR52397_i | H2O + NADPH + magnesium-protoporphyrin IX 13-monomethyl ester <=> 3 H(+) + NADP(+) + 131-hydroxy-magnesium-protoporphyrin IX 13-monomethyl ester | intracellular | 1.14.13.- | - | -
RXN-14040 | 2 reduced ferredoxin + NADP(+) + H(+) <=> 2 oxidized ferredoxin + NADPH | intracellular | - | MetaCyc_GI1R_1782_MONOMER | -
3-(indol-3-yl)pyruvate:ferredoxin oxidoreductase (decarboxylating,CoA-indole-acetylating) | CO(2) + reduced ferredoxin + indol-3-ylacetyl-CoA(4-) <=> CoA + oxidized ferredoxin + 3-(indol-3-yl)pyruvate | intracellular | 1.2.7.8 | MetaCyc_GI1R_2194_MONOMER | -
Ferredoxin:NADP+ oxidoreductase | H(+) + 2 reduced ferredoxin + NADP(+) <=> 2 oxidized ferredoxin + NADPH | intracellular | 1.18.1.2 | - | -
MNXR57132_i | H(+) + CO(2) + reduced ferredoxin <=> oxidized ferredoxin + H2O + carbon monoxide | intracellular | 1.2.7.4 | MetaCyc_GI1R_2107_MONOMER or MetaCyc_GI1R_2112_MONOMER or MetaCyc_GI1R_2113_MONOMER or MetaCyc_GI1R_3414_MONOMER | -
MNXR58298_i | H2O + carbon monoxide + an oxidized electron acceptor <=> CO(2) + AH2 | intracellular | 1.2.99.2 | MetaCyc_GI1R_2107_MONOMER or MetaCyc_GI1R_2112_MONOMER or MetaCyc_GI1R_2113_MONOMER or MetaCyc_GI1R_3414_MONOMER | -
MNXR62038_i | chloroacetaldehyde + AH2 <=> 2-chloroethanol + an oxidized electron acceptor | intracellular | 1.1.99.- | - | -
MNXR63676_i | AH2 + benzoylsuccinyl-CoA <=> 2-carboxymethyl-3-hydroxyphenylpropionyl-CoA + an oxidized electron acceptor | intracellular | - | MetaCyc_GI1R_3011_MONOMER or MetaCyc_GI1R_3871_MONOMER | -
MNXR62000_i | pyruvate + AH2 <=> (S)-lactate + an oxidized electron acceptor | intracellular | - | MetaCyc_GI1R_2159_MONOMER | -
ammonia monooxygenase | H2O + hydroxylamine + an oxidized electron acceptor <=> NH4(+) + AH2 + dioxygen | intracellular | 1.14.99.39 | MetaCyc_GI1R_2105_MONOMER | -
MNXR62678_i | 3-oxo-23,24-bisnorchol-4-en-22-oyl-CoA + an oxidized electron acceptor <=> 3-oxo-23,24-bisnorchol-4,17(20)-dien-22-oyl-CoA + AH2 | intracellular | 1.3.99.- | - | -
MNXR22339_i | 3-oxo-23,24-bisnorchol-4,17(20)-dien-22-oyl-CoA + H2O <=> 3-oxo-23,24-bisnorchol-4-en-17-ol-22-oyl-CoA | intracellular | 4.2.1.- | - | -
MNXR62679_i | androstenedione + propanoyl-CoA <=> 3-oxo-23,24-bisnorchol-4-en-17-ol-22-oyl-CoA | intracellular | 2.3.1.- | MetaCyc_GI1R_1346_MONOMER | -
MNXR62673_i | 3-oxochol-4-en-24-oyl-CoA + an oxidized electron acceptor <=> 3-oxochol-4,22-dien-24-oyl-CoA + AH2 | intracellular | 1.3.99.- | - | -
D-amino-acid:(acceptor) oxidoreductase (deaminating) | H2O + a D-amino acid + an oxidized electron acceptor <=> H(+) + NH4(+) + AH2 + a 2-oxocarboxylate | intracellular | 1.4.99.1 | MetaCyc_GI1R_1421_MONOMER | -
MNXR62671_i | AH2 + 3-oxocholest-4,24-dien-26-oyl-CoA <=> 3-oxocholest-4-en-26-oyl-CoA + an oxidized electron acceptor | intracellular | 1.3.99.- | - | -
MNXR62670_i | 2 H(+) + 3-oxocholest-4-en-26-oate + CoA + ATP <=> diphosphate(3-) + AMP + 3-oxocholest-4-en-26-oyl-CoA | intracellular | 6.2.1.3 | MetaCyc_GI1R_3867_MONOMER | -
MNXR20224_i | acetate + ATP + a [citrate-lyase] (thiol form) <=> diphosphate(3-) + AMP + a [citrate-lyase] (acetyl form) | intracellular | 6.2.1.22 | - | -
MNXR20229_i | citrate + a [citrate-lyase] (acetyl form) <=> a [citrate-lyase] (citryl form) + acetate | intracellular | 2.8.3.10 | MetaCyc_GI1R_476_MONOMER | -
MNXR20228_i | oxaloacetate + a [citrate-lyase] (acetyl form) <=> a [citrate-lyase] (citryl form) | intracellular | 4.1.3.34 | MetaCyc_GI1R_476_MONOMER or MetaCyc_GI1R_823_MONOMER | -
MNXR32316_i | H(+) + S-adenosyl-L-homocysteine + acetate + precorrin-6A <=> precorrin-5(8-) + S-adenosyl-L-methionine + H2O | intracellular | 2.1.1.152 | MetaCyc_GI1R_2953_MONOMER | -
MNXR24116_i | H(+) + S-adenosyl-L-homocysteine + a [protein]-N5-methyl-L-glutamine <=> S-adenosyl-L-methionine + a [protein]-L-glutamine | intracellular | - | MetaCyc_GI1R_1820_MONOMER | -
MNXR5286_i | H(+) + 2 S-adenosyl-L-homocysteine + precorrin-2(7-) <=> 2 S-adenosyl-L-methionine + uroporphyrinogen III(8-) | intracellular | 2.1.1.107 | MetaCyc_GI1R_1787_MONOMER | -
S-Adenosyl-L-methionine:unsaturated-phospholipid methyltransferase (cyclizing) | H(+) + S-adenosyl-L-homocysteine + a phospholipid cyclopropane fatty acid <=> a phospholipid olefinic fatty acid + S-adenosyl-L-methionine | intracellular | 2.1.1.79 | MetaCyc_GI1R_2006_MONOMER | -
MNXR57540_i | H(+) + S-adenosyl-L-homocysteine + N1-methylguanine37 in tRNA <=> guanine37 in tRNA + S-adenosyl-L-methionine | intracellular | 2.1.1.228 | MetaCyc_GI1R_751_MONOMER | -
MNXR32575_i | H2O + uroporphyrinogen III(8-) <=> hydroxymethylbilane | intracellular | 4.2.1.75 | MetaCyc_GI1R_4133_MONOMER | -
MNXR37222_i | 4 H(+) + H2O + 4 porphobilinogen(1-) <=> 4 H(+) + 4 NH4(+) + hydroxymethylbilane | intracellular | 2.5.1.61 | MetaCyc_GI1R_3889_MONOMER | -
MNXR24226_i | H(+) + NH4(+) <=> NH4(+) | intracellular | - | - | -
MNXR49238_i | NH4(+) + pyruvate + an electron-transfer-related quinol <=> D-alanine zwitterion + H2O + an electron-transfer-related quinone | intracellular | 1.4.5.- | - | -
MNXR49244_i | pyruvate + an electron-transfer-related quinol <=> an electron-transfer-related quinone + (R)-lactate | intracellular | 1.1.5.- | MetaCyc_GI1R_1171_MONOMER or MetaCyc_GI1R_1952_MONOMER | -
MNXR62325_i | H2O + an electron-transfer-related quinone + a D-amino acid <=> NH4(+) + a 2-oxocarboxylate + an electron-transfer-related quinol | intracellular | 1.4.5.1 | MetaCyc_GI1R_1421_MONOMER | -
MNXR49865_i | glycerone phosphate + an electron-transfer-related quinol <=> an electron-transfer-related quinone + sn-glycerol 3-phosphate(2-) | intracellular | 1.1.5.3 | MetaCyc_GI1R_3727_MONOMER | -
RXN-13805 | hexadecanedioyl-CoA: C37H60N7O19P3S + sn-glycerol 3-phosphate(2-) <=> CoA + 1-C16:0-DCA-2-LPA: C19H35O9P | intracellular | - | MetaCyc_GI1R_802_MONOMER or MetaCyc_GI1R_1798_MONOMER | -
MNXR63856_i | sn-glycerol 1-phosphate(2-) + a diacylglycerol prolipoprotein <=> a prolipoprotein + sn-glycerol 3-phosphate(2-) | intracellular | - | MetaCyc_GI1R_3370_MONOMER | -
MNXR61799_i | a prolipoprotein + H2O <=> a cleaved lipoprotein signal peptide + lipoprotein | intracellular | 3.4.23.36 | MetaCyc_GI1R_4095_MONOMER | -
MNXR55516_i | Ubiquinone-8 + sn-glycerol 3-phosphate(2-) <=> ubiquinol-8 + glycerone phosphate | intracellular | 1.1.5.3, 1.1.99.5 | MetaCyc_GI1R_3727_MONOMER | -
RCH2NH2:oxygen oxidoreductase(deaminating)(flavin-containing) | H2O + dioxygen + an alkylamine <=> H(+) + NH4(+) + hydrogen peroxide + aldehyde | intracellular | 1.4.3.10, 1.4.3.12, 1.4.3.21, 1.4.3.22, 1.4.3.4, 1.4.3.5, 1.4.3.8 | MetaCyc_GI1R_144_MONOMER or MetaCyc_GI1R_184_MONOMER | -
MNXR61446_i | 2 H(+) + 2 a reduced cytochrome c-553 + pyruvate <=> 2 an oxidized cytochrome c-553 + (R)-lactate | intracellular | 1.1.2.5 | MetaCyc_GI1R_1171_MONOMER or MetaCyc_GI1R_1952_MONOMER | -
MNXR62348_i | a peptidoglycan dimer (meso-diaminopimelate containing) + 2 H2O <=> a peptidoglycan with D,D cross-links (meso-diaminopimelate containing) + 2 D-alanine zwitterion + Undecaprenyl diphosphate | intracellular | 3.4.16.4 | MetaCyc_GI1R_2795_MONOMER | -
MNXR21182_i | 4 H2O + 2 a peptidoglycan dimer (mycobacteria) <=> H(+) + a peptidoglycan with D,D cross-links (mycobacteria) + 4 D-alanine zwitterion + ω, mono-trans,octa-cis-decaprenyl diphosphate | intracellular | - | MetaCyc_GI1R_4107_MONOMER | -
MNXR21372_i | H(+) + ω, mono-trans,octa-cis-decaprenyl diphosphate + a peptidoglycan dimer (mycobacteria) <=> 2 N-acetylglucosamine--N-acetylmuramyl-(pentapeptide) pyrophosphoryl-decaprenol | intracellular | 2.4.1.- | MetaCyc_GI1R_2795_MONOMER or MetaCyc_GI1R_3690_MONOMER or MetaCyc_GI1R_4107_MONOMER | -
MNXR62270_i | H(+) + N-acetylglucosamine--N-acetylmuramyl-(pentapeptide) pyrophosphoryl-decaprenol + UDP <=> N-acetylmuramoyl-pentapeptide-diphospho-decaprenol + UDP-N-acetyl-alpha-D-glucosamine(2-) | intracellular | 2.4.1.227 | MetaCyc_GI1R_2788_MONOMER | -
MNXR62269_i | UDP-N-acetylmuramoyl-L-alanyl-D-glutamyl-6-carboxy-L-lysyl-D-alanyl-D-alanine + trans,octacis-decaprenyl phosphate <=> N-acetylmuramoyl-pentapeptide-diphospho-decaprenol + UMP(2-) | intracellular | 2.7.8.- | MetaCyc_GI1R_2792_MONOMER | -
MNXR61617_i | UMP(2-) + α-D-galactosyl-diphosphoundecaprenol <=> ditrans,octacis-undecaprenyl phosphate + UDP-alpha-D-galactose | intracellular | 2.7.8.6 | MetaCyc_GI1R_4289_MONOMER | -
MNXR37391_i | ditrans,octacis-undecaprenyl phosphate + UDP-N-acetylmuramoyl-L-alanyl-γ-D-glutamyl-L-lysyl-D-alanine <=> N-acetylmuramoyl-L-alanyl-γ-D-glutamyl-L-lysyl- D-alanyl-diphosphoundecaprenol + UMP(2-) | intracellular | 2.7.8.13 | MetaCyc_GI1R_2792_MONOMER | -
RXN-14025 | UMP(2-) + H2O <=> uridine + phosphate | intracellular | - | MetaCyc_GI1R_3911_MONOMER | -
MNXR36198_i | UDP-N-acetylmuramoyl-L-alanyl-gamma-D-glutamyl-L-lysyl-D-alanyl-D-alanine(3-) + ditrans,octacis-undecaprenyl phosphate <=> undecaprenyldiphosphonato-N-acetylmuramoyl-L-alanyl-D-gamma-glutamyl-L-lysyl-D-alanyl-D-alanine + UMP(2-) | intracellular | 2.7.8.13 | MetaCyc_GI1R_2792_MONOMER | -
MNXR14429_i | H(+) + 2 H(+) + UMP(2-) + 2 phosphate <=> UTP (3-) + 2 H2O | intracellular | 3.1.3.2, 3.6.1.29, 3.6.1.5 | - | -
MNXR24870_i | diphosphate(3-) + a uridylylated PII protein <=> a PII protein + UTP (3-) | intracellular | 2.7.7.59 | MetaCyc_GI1R_905_MONOMER | -
MNXR61538_i | H(+) + UDP + N-acetyl-β-D-glucosaminyl-1,6-β-D-galactosyl-1,4-N-acetyl-D-glucosaminyl-[glycoprotein] <=> UDP-N-acetyl-alpha-D-glucosamine(2-) + β-D-galactosyl-1,4-N-acetyl-β-D-glucosaminyl-[glycoprotein] | intracellular | 2.4.1.150 | MetaCyc_GI1R_2788_MONOMER | -
MNXR21181_i | 4 H2O + 2 a peptidoglycan dimer (mycobacteria) <=> H(+) + a peptidoglycan with L,D cross-links (mycobacteria) + 4 D-alanine zwitterion + ω, mono-trans,octa-cis-decaprenyl diphosphate | intracellular | - | - | -
MNXR62357_i | H(+) + a peptidoglycan dimer (E. faeciums) + Undecaprenyl diphosphate <=> 2 N-acetylmuramoyl-L-alanyl-D-isoglutaminyl-N-(β-D-asparaginyl)-L-lysyl-D-alanyl-D-alanine-diphosphoundecaprenyl-N-acetylglucosamine | intracellular | 2.4.1.129 | MetaCyc_GI1R_2795_MONOMER or MetaCyc_GI1R_3690_MONOMER or MetaCyc_GI1R_4107_MONOMER | -
MNXR62355_i | H(+) + a peptidoglycan dimer (tetrapeptide) + Undecaprenyl diphosphate <=> 2 N-acetylmuramoyl-L-alanyl-D-isoglutaminyl-N-(β-D-asparaginyl)-L-lysyl-D-alanine-diphosphoundecaprenyl-N-acetylglucosamine | intracellular | 2.4.1.129 | MetaCyc_GI1R_2795_MONOMER or MetaCyc_GI1R_3690_MONOMER or MetaCyc_GI1R_4107_MONOMER | -
MNXR63920_i | H(+) + a peptidoglycan dimer (meso-diaminopimelate containing) + Undecaprenyl diphosphate <=> 2 N-acetylmuramoyl-L-alanyl-D-glutamyl-meso-2,6-diaminopimelyl-D-alanyl-D-alanine-diphosphoundecaprenyl-N-acetylglucosamine | intracellular | 2.4.1.129 | MetaCyc_GI1R_2795_MONOMER or MetaCyc_GI1R_3690_MONOMER or MetaCyc_GI1R_4107_MONOMER | -
MNXR62347_i | H(+) + a peptidoglycan dimer (S. aureus) + Undecaprenyl diphosphate <=> 2 undecaprenyldiphospho-N-acetyl-(N-acetylglucosaminyl)muramoyl-L-alanyl-D-isoglutaminyl-(glycyl)5-L-lysyl-D-alanyl-D-alanine | intracellular | 2.4.1.129 | MetaCyc_GI1R_2795_MONOMER or MetaCyc_GI1R_3690_MONOMER or MetaCyc_GI1R_4107_MONOMER | -
MNXR61525_i | undecaprenyldiphosphonato-N-acetyl-(N-acetylglucosaminyl)muramoyl-L-alanyl-gamma-D-glutamyl-L-lysyl-D-alanyl-D-alanine + peptidoglycan <=> peptidoglycan + Undecaprenyl diphosphate | intracellular | 2.4.1.129 | MetaCyc_GI1R_2795_MONOMER or MetaCyc_GI1R_3690_MONOMER or MetaCyc_GI1R_4107_MONOMER | -
MNXR20227_i | 6 H2O + a [citrate-lyase] (acetyl form) <=> 6 acetate + a [citrate-lyase] (thiol form) | intracellular | 3.1.2.16 | - | -
MNXR19391_i | S-acetylphosphopantotheine(2-) + a [citrate-lyase] (thiol form) <=> D-pantetheine 4'-phosphate + a [citrate-lyase] (acetyl form) | intracellular | 2.3.1.49 | - | -
O3-Acetyl-L-serine acetate-lyase (adding hydrogen sulfide) | 2 H(+) + acetate + L-selenocysteine zwitterion <=> H(+) + O-acetyl-L-serine zwitterion + hydrogen selenide | intracellular | 2.5.1.47 | MetaCyc_GI1R_2009_MONOMER or MetaCyc_GI1R_2749_MONOMER | -
O-acetyl-L-homoserine:methanethiol 3-amino-3-carboxypropyltransferase | H(+) + acetate + L-methionine zwitterion <=> methanethiol + O-acetyl-L-homoserine zwitterion | intracellular | 2.5.1.49, 4.2.99.10 | MetaCyc_GI1R_2574_MONOMER or MetaCyc_GI1R_2749_MONOMER | -
RXN-14007 | 1-methylthio-xylulose 5-phosphate: C6H11O7PS + 2 H(+) <=> 1-deoxy-D-xylulose 5-phosphate(2-) + methanethiol | intracellular | - | - | -
MNXR55353_i | diphosphate(3-) + (Z)-15-tetracosenoyl-CoA + AMP <=> CoA + ATP + nervonate | intracellular | 6.2.1.3 | MetaCyc_GI1R_3867_MONOMER | -
RXN66-484 | pristanate + CoA + ATP <=> pristanoyl-CoA + diphosphate(3-) + AMP | intracellular | - | MetaCyc_GI1R_3867_MONOMER | -
RXN66-480 | phytenate: C20H37O2 + ATP + CoA <=> phytenoyl-CoA: C41H68N7O17P3S + AMP + diphosphate(3-) | intracellular | - | MetaCyc_GI1R_3867_MONOMER | -
MNXR1994_i | caprate + CoA + ATP <=> diphosphate(3-) + AMP + decanoyl-CoA | intracellular | 6.2.1.3 | MetaCyc_GI1R_3867_MONOMER | -
MNXR2010_i | diphosphate(3-) + AMP + oleoyl-CoA(4-) <=> CoA + ATP + oleate | intracellular | 6.2.1.3 | MetaCyc_GI1R_3867_MONOMER | -
MNXR22237_i | H2O + an all-trans-retinyl ester <=> oleate + all-trans-retinol | intracellular | 3.1.1.1 | MetaCyc_GI1R_52_MONOMER or MetaCyc_GI1R_1980_MONOMER | -
MNXR22988_i | diphosphate(3-) + AMP + acyl-CoA <=> CoA + ATP + oleate | intracellular | 6.2.1.3 | MetaCyc_GI1R_3867_MONOMER | -
MNXR62726_i | diphosphate(3-) + AMP + eicosapentaenoyl-CoA <=> CoA + all-cis-5,8,11,14,17-icosapentaenoate + ATP | intracellular | 6.2.1.3 | MetaCyc_GI1R_3867_MONOMER | -
MNXR55347_i | diphosphate(3-) + AMP + α-linolenoyl-CoA <=> CoA + ATP + alpha-linolenate | intracellular | 6.2.1.3 | MetaCyc_GI1R_3867_MONOMER | -
MNXR22341_i | diphosphate(3-) + AMP + 3-[(3aS,4S,7aS)-7a-methyl-1,5-dioxo-octahydro-1H-inden-4-yl]propanoyl-CoA <=> CoA + ATP + 9,17-dioxo-1,2,3,4,10,19-hexanorandrostan-5-oate | intracellular | 6.2.1.3 | MetaCyc_GI1R_3867_MONOMER | -
MNXR64141_i | diphosphate(3-) + AMP + a 3-methyl-branched 2,3,4-saturated fatty acyl-CoA <=> CoA + ATP + a 3-methyl-branched 2,3,4-saturated fatty acid | intracellular | 6.2.1.- | MetaCyc_GI1R_3867_MONOMER | -
MNXR2015_i | diphosphate(3-) + AMP + linoleoyl-CoA(4-) <=> CoA + linoleate + ATP | intracellular | 6.2.1.3 | MetaCyc_GI1R_3867_MONOMER | -
geranylgeranyl-diphosphate:geranylgeranyl-diphosphate geranylgeranyltransferase | 2 Geranylgeranyl diphosphate <=> 2 diphosphate(3-) + all-trans-phytoene | intracellular | 2.5.1.-, 2.5.1.99 | MetaCyc_GI1R_143_MONOMER | -
RXN66-483 | a 2-methyl branched 2,3,4-saturated fatty acid: + CoA + ATP <=> a 2-methyl branched 2,3,4-saturated fatty acyl-CoA: + diphosphate(3-) + AMP | intracellular | - | MetaCyc_GI1R_3867_MONOMER | -
MNXR2041_i | diphosphate(3-) + AMP + octanoyl-CoA(4-) <=> CoA + ATP + octanoate | intracellular | 6.2.1.2, 6.2.1.3 | MetaCyc_GI1R_3867_MONOMER | -
MNXR20704_i | H2O + octanal + NAD(+) <=> 2 H(+) + NADH(2-) + octanoate | intracellular | 1.2.1.3 | MetaCyc_GI1R_665_MONOMER or MetaCyc_GI1R_793_MONOMER or MetaCyc_GI1R_1578_MONOMER or MetaCyc_GI1R_3545_MONOMER or MetaCyc_GI1R_3791_MONOMER or MetaCyc_GI1R_3819_MONOMER or MetaCyc_GI1R_3833_MONOMER or MetaCyc_GI1R_3838_MONOMER or MetaCyc_GI1R_4077_MONOMER or MetaCyc_GI1R_4209_MONOMER | -
MNXR61625_i | CoA + 2-oxoglutarate + NAD(+) <=> NADH(2-) + CO(2) + succinyl-CoA | intracellular | - | MetaCyc_GI1R_838_MONOMER | -
MNXR61630_i | 3-oxo monocarboxylic acid + succinyl-CoA <=> 3-oxo-fatty acyl-CoA(4-) + succinate(2-) | intracellular | 2.8.3.5 | MetaCyc_GI1R_1017_MONOMER | -
MNXR61995_i | CoA + 3-oxo-fatty acyl-CoA(4-) <=> acetyl-CoA(4-) + a 2,3,4-saturated fatty acyl CoA | intracellular | 2.3.1.16 | MetaCyc_GI1R_264_MONOMER or MetaCyc_GI1R_657_MONOMER | -
MNXR61851_i | CoA + acetoacetyl-CoA <=> 2 acetyl-CoA(4-) | intracellular | 2.3.1.9 | MetaCyc_GI1R_264_MONOMER or MetaCyc_GI1R_498_MONOMER or MetaCyc_GI1R_675_MONOMER or MetaCyc_GI1R_3009_MONOMER or MetaCyc_GI1R_4102_MONOMER | -
MNXR21332_i | CoA + 4-hydroxybenzoyl-acetyl-CoA <=> acetyl-CoA(4-) + 4-hydroxybenzoyl-CoA(4-) | intracellular | 2.3.1.16 | MetaCyc_GI1R_675_MONOMER or MetaCyc_GI1R_264_MONOMER or MetaCyc_GI1R_657_MONOMER | -
MNXR63113_i | CoA + 3-oxodecanoyl-CoA <=> acetyl-CoA(4-) + octanoyl-CoA(4-) | intracellular | 2.3.1.16 | MetaCyc_GI1R_264_MONOMER or MetaCyc_GI1R_657_MONOMER | -
MNXR22325_i | CoA + 3,22-dioxochol-4-en-24-oyl-CoA <=> acetyl-CoA(4-) + 3-oxo-23,24-bisnorchol-4-en-22-oyl-CoA | intracellular | 2.3.1.16 | MetaCyc_GI1R_264_MONOMER or MetaCyc_GI1R_657_MONOMER | -
MNXR62627_i | CoA + 3-oxohexanoyl-CoA <=> acetyl-CoA(4-) + butanoyl-CoA | intracellular | 2.3.1.16 | MetaCyc_GI1R_264_MONOMER | -
MNXR55229_i | 3 H(+) + acetyl-CoA(4-) + 3-hydroxyadipyl-CoA <=> CoA + 2-[(1R,6S)-1,6-dihydroxycyclohexa-2,4-dien-1-yl]acetyl-coA + 2 H2O | intracellular | - | MetaCyc_GI1R_411_MONOMER or MetaCyc_GI1R_672_MONOMER or MetaCyc_GI1R_1923_MONOMER | -
MNXR63000_i | H(+) + CoA + H2O + N-acetylglutaminylglutamine <=> acetyl-CoA(4-) + 2 L-glutamine zwitterion | intracellular | - | - | -
MNXR63875_i | a biotinylated [BCCP dimer] + malonyl-CoA <=> a carboxylated-biotinylated [BCCP dimer] + acetyl-CoA(4-) | intracellular | 6.4.1.2 | MetaCyc_GI1R_60_MONOMER | -
MNXR63950_i | CoA + 3-oxo-5,6-dehydrosuberyl-CoA <=> acetyl-CoA(4-) + 2,3-dehydroadipyl-CoA | intracellular | 2.3.1.16, 2.3.1.n11 | MetaCyc_GI1R_657_MONOMER | -
MNXR63951_i | H2O + 2,3-dehydroadipyl-CoA <=> 3-hydroxyadipyl-CoA | intracellular | 4.2.1.17 | MetaCyc_GI1R_411_MONOMER or MetaCyc_GI1R_665_MONOMER or MetaCyc_GI1R_672_MONOMER or MetaCyc_GI1R_683_MONOMER or MetaCyc_GI1R_1158_MONOMER or MetaCyc_GI1R_1337_MONOMER or MetaCyc_GI1R_1923_MONOMER or MetaCyc_GI1R_2172_MONOMER or MetaCyc_GI1R_2451_MONOMER or MetaCyc_GI1R_3794_MONOMER or MetaCyc_GI1R_3983_MONOMER or MetaCyc_GI1R_4264_MONOMER | -
MNXR63203_i | H(+) + 3-hydroxyadipyl-CoA <=> 3,6-lactone of 3-hydroxyadinyl-CoA + H2O | intracellular | - | - | -
MNXR24111_i | CoA + a [pyruvate dehydrogenase E2 protein] N6-S-acetyldihydrolipoyl-L-lysine <=> a [pyruvate dehydrogenase E2 protein] N6-dihydrolipoyl-L-lysine + acetyl-CoA(4-) | intracellular | 2.3.1.12 | MetaCyc_GI1R_1702_MONOMER or MetaCyc_GI1R_1703_MONOMER | -
MNXR24110_i | H(+) + NADH(2-) + a [pyruvate dehydrogenase E2 protein] N6-lipoyl-L-lysine <=> a [pyruvate dehydrogenase E2 protein] N6-dihydrolipoyl-L-lysine + NAD(+) | intracellular | 1.8.1.4 | MetaCyc_GI1R_1702_MONOMER or MetaCyc_GI1R_1703_MONOMER | -
MNXR61473_i | H(+) + NADH(2-) + a [lipoyl-carrier protein] N6-lipoyl-L-lysine <=> a [lipoyl-carrier protein] N6-dihydrolipoyl-L-lysine + NAD(+) | intracellular | 1.8.1.4 | MetaCyc_GI1R_844_MONOMER or MetaCyc_GI1R_1732_MONOMER | -
MNXR22917_i | H(+) + NADH(2-) + a [2-oxoglutarate dehydrogenase E2 protein] N6-lipoyl-L-lysine <=> a [2-oxoglutarate dehydrogenase E2 protein] N6-dihydrolipoyl-L-lysine + NAD(+) | intracellular | 1.8.1.4 | MetaCyc_GI1R_838_MONOMER | -
MNXR22918_i | H(+) + NADH(2-) + an [apo BCAA dehydrogenase E2 protein] N6-lipoyl-L-lysine <=> an [apo BCAA dehydrogenase E2 protein] N6-dihydrolipoyl-L-lysine + NAD(+) | intracellular | 1.8.1.4 | - | -
Dihydrolipoamide:NAD+ oxidoreductase | H(+) + NADH(2-) + lipoamide <=> (R)-dihydrolipoamide + NAD(+) | intracellular | 1.8.1.4 | MetaCyc_GI1R_844_MONOMER or MetaCyc_GI1R_1732_MONOMER | -
MNXR20330_i | H(+) + NADH(2-) + a trans-2-enoyl-[acyl-carrier protein] <=> a 2,3,4-saturated fatty acyl-[acp] + NAD(+) | intracellular | 1.3.1.9 | - | -
MNXR20331_i | H(+) + a trans-2-enoyl-[acyl-carrier protein] + NADPH <=> NADP(+) + a 2,3,4-saturated fatty acyl-[acp] | intracellular | 1.3.1.10 | - | -
MNXR36837_i | CO(2) + a 3-oxoacyl-[acp] + holo-[acyl-carrier protein] <=> a 2,3,4-saturated fatty acyl-[acp] + a malonyl-[acp] | intracellular | 2.3.1.41 | MetaCyc_GI1R_1641_MONOMER or MetaCyc_GI1R_1797_MONOMER or MetaCyc_GI1R_2166_MONOMER or MetaCyc_GI1R_3357_MONOMER | -
MNXR37315_i | a 3-oxo-cis-Δ7-tetradecenoyl-[acp] + CO(2) + holo-[acyl-carrier protein] <=> a cis-Δ5-dodecenoyl-[acp] + a malonyl-[acp] | intracellular | 2.3.1.41 | - | -
MNXR24132_i | H(+) + a trans-Δ3-cis-Δ5-dodecenoyl-[acp] + NADPH <=> a cis-Δ5-dodecenoyl-[acp] + NADP(+) | intracellular | 1.3.1.10 | - | -
reduced-riboflavin:NADP+ oxidoreductase | 2 H(+) + riboflavin + NADPH <=> H(+) + reduced riboflavin + NADP(+) | intracellular | 1.5.1.30, 1.5.1.41 | MetaCyc_GI1R_139_MONOMER or MetaCyc_GI1R_2120_MONOMER | -
RXN-14023 | glycolaldehyde + H(+) + NADPH <=> ethylene glycol + NADP(+) | intracellular | - | MetaCyc_GI1R_665_MONOMER or MetaCyc_GI1R_793_MONOMER or MetaCyc_GI1R_1578_MONOMER or MetaCyc_GI1R_3545_MONOMER or MetaCyc_GI1R_3791_MONOMER or MetaCyc_GI1R_3819_MONOMER or MetaCyc_GI1R_3833_MONOMER or MetaCyc_GI1R_3838_MONOMER or MetaCyc_GI1R_4077_MONOMER or MetaCyc_GI1R_4209_MONOMER | -
MNXR62516_i | H(+) + H(+) + apo-4'-lycopenoate + NADPH <=> apo-4'-lycopenal + H2O + NADP(+) | intracellular | 1.2.1.- | MetaCyc_GI1R_665_MONOMER or MetaCyc_GI1R_793_MONOMER or MetaCyc_GI1R_1578_MONOMER or MetaCyc_GI1R_3545_MONOMER or MetaCyc_GI1R_3791_MONOMER or MetaCyc_GI1R_3819_MONOMER or MetaCyc_GI1R_3833_MONOMER or MetaCyc_GI1R_3838_MONOMER or MetaCyc_GI1R_4077_MONOMER or MetaCyc_GI1R_4209_MONOMER | -
MNXR64075_i | H(+) + a cis,cis-delta11,23-3-oxo-C42:2-[acp] + NADPH <=> a cis,cis-delta11,23-3-hydroxyC42:2-[acp] + NADP(+) | intracellular | 1.1.1.100 | MetaCyc_GI1R_781_MONOMER or MetaCyc_GI1R_1638_MONOMER | -
MNXR23874_i | H(+) + NADPH + a 3-oxo-dodecanoyl-[acp] <=> a (R)-3-hydroxydodecanoyl-[acp] + NADP(+) | intracellular | 1.1.1.100 | MetaCyc_GI1R_781_MONOMER or MetaCyc_GI1R_1638_MONOMER | -
MNXR23875_i | H2O + a trans dodec-2-enoyl-[acp] <=> a (R)-3-hydroxydodecanoyl-[acp] | intracellular | 4.2.1.59 | - | -
MNXR64058_i | H(+) + a cis,cis-delta5,17-3-oxo-C36:2-[acp] + NADPH <=> a cis,cis-delta5,17-3-hydroxyC36:2[acp] + NADP(+) | intracellular | 1.1.1.100 | MetaCyc_GI1R_781_MONOMER or MetaCyc_GI1R_1638_MONOMER | -
MNXR36778_i | a 3-oxo-cis-vaccenoyl-[acp] + CO(2) + holo-[acyl-carrier protein] <=> a palmitoleoyl-[acp] + a malonyl-[acp] | intracellular | 2.3.1.179 | - | -
MNXR47463_i | CO(2) + an acetoacetyl-[acp] + holo-[acyl-carrier protein] <=> acetyl-[acyl-carrier protein] + a malonyl-[acp] | intracellular | 2.3.1.41 | MetaCyc_GI1R_1641_MONOMER or MetaCyc_GI1R_1797_MONOMER or MetaCyc_GI1R_2166_MONOMER or MetaCyc_GI1R_3357_MONOMER | -
MNXR19386_i | CoA + CO(2) + an acetoacetyl-[acp] <=> acetyl-CoA(4-) + a malonyl-[acp] | intracellular | 2.3.1.180 | MetaCyc_GI1R_1797_MONOMER or MetaCyc_GI1R_2166_MONOMER or MetaCyc_GI1R_3357_MONOMER | -
MNXR24531_i | CoA + CO(2) + a 3-oxo-behenoyl-[acp] <=> icosanoyl-CoA(4-) + a malonyl-[acp] | intracellular | 2.3.1.41 | MetaCyc_GI1R_1797_MONOMER or MetaCyc_GI1R_2166_MONOMER or MetaCyc_GI1R_3357_MONOMER | -
MNXR37931_i | a cis-Δ3-decenoyl-[acp] + a malonyl-[acp] <=> a 3-oxo-cis-Δ5-dodecenoyl-[acp] + CO(2) + holo-[acyl-carrier protein] | intracellular | - | MetaCyc_GI1R_1797_MONOMER or MetaCyc_GI1R_2166_MONOMER or MetaCyc_GI1R_3357_MONOMER | -
MNXR38093_i | H(+) + UDP-2,3-bis(3-hydroxytetradecanoyl)-D-glucosamine(2-) + holo-[acyl-carrier protein] <=> UDP-3-O-[(3R)-3-hydroxytetradecanoyl]-D-glucosamine(1-) + an (3R)-3-hydroxymyristoyl-[acp] | intracellular | 2.3.1.191 | MetaCyc_GI1R_2164_MONOMER | -
MNXR64061_i | H(+) + 2-carboxyl-cerotoyl-CoA <=> hexacosanoyl-CoA + CO(2) | intracellular | 6.4.1.3 | MetaCyc_GI1R_1153_MONOMER | -
MNXR62031_i | H(+) + (S)-methylmalonyl-CoA <=> CO(2) + propanoyl-CoA | intracellular | 4.1.1.41 | MetaCyc_GI1R_1153_MONOMER | -
MNXR63862_i | H(+) + (R)-methylmalonyl-CoA <=> CO(2) + propanoyl-CoA | intracellular | 4.1.1.41 | MetaCyc_GI1R_1153_MONOMER | -
MNXR62686_i | 2 H(+) + propanoyl-CoA + 3,24-dioxo-cholest-4-en-26-oate <=> 3-oxo-24-(isopropanoyl)-cholest-4,24-dien-26-oyl-CoA + H2O | intracellular | 3.1.2.- | - | -
MNXR62672_i | CoA + 3,24-dioxocholest-4-en-26-oyl-CoA <=> 3-oxochol-4-en-24-oyl-CoA + propanoyl-CoA | intracellular | 2.3.1.176 | MetaCyc_GI1R_3009_MONOMER | -
MNXR63861_i | propionate + succinyl-CoA <=> succinate(2-) + propanoyl-CoA | intracellular | 2.8.3.- | - | -
R02508 | H(+) + succinate(2-) + cystathionine <=> L-cysteine zwitterion + O-succinyl-L-homoserinate(1-) | intracellular | 2.5.1.48 | Jann_2286 | -
MNXR20243_i | O-phosphonato-L-homoserine(2-) + L-cysteine zwitterion <=> L-cystathionine dizwitterion + phosphate | intracellular | 2.5.1.- | MetaCyc_GI1R_2306_MONOMER | -
MNXR64155_i | acetoacetate + succinyl-CoA <=> succinate(2-) + acetoacetyl-CoA | intracellular | 2.8.3.5 | MetaCyc_GI1R_1017_MONOMER | -
MNXR61623_i | acetoacetate + butanoyl-CoA <=> butyrate + acetoacetyl-CoA | intracellular | 2.8.3.9 | - | -
MNXR64187_i | ADP + phosphate + succinyl-CoA <=> CoA + succinate(2-) + ATP | intracellular | 6.2.1.5 | MetaCyc_GI1R_828_MONOMER or MetaCyc_GI1R_834_MONOMER | -
phytanoyl-CoA, 2-oxoglutarate:oxygen oxidoreductase (2-hydroxylating) | CO(2) + succinate(2-) + 2-hydroxyphytanoyl-CoA(4-) <=> 2-oxoglutarate + dioxygen + phytanoyl-CoA(4-) | intracellular | 1.14.11.18 | MetaCyc_GI1R_134_MONOMER or MetaCyc_GI1R_958_MONOMER or MetaCyc_GI1R_1439_MONOMER or MetaCyc_GI1R_2068_MONOMER | -
MNXR64142_i | CO(2) + succinate(2-) + a 2-hydroxy-3-methyl-branched 2,3,4-saturated fatty acyl-CoA <=> 2-oxoglutarate + dioxygen + a 3-methyl-branched 2,3,4-saturated fatty acyl-CoA | intracellular | 1.14.11.- | MetaCyc_GI1R_134_MONOMER or MetaCyc_GI1R_958_MONOMER or MetaCyc_GI1R_1439_MONOMER or MetaCyc_GI1R_2068_MONOMER | -
MNXR61606_i | 2-oxoglutarate + aromatic amino acid <=> L-glutamate + an aromatic oxo-acid | intracellular | 2.6.1.57 | MetaCyc_GI1R_28_MONOMER or MetaCyc_GI1R_4179_MONOMER | -
MNXR63001_i | L-glutamate + N-acetylglutaminylglutamine amide <=> L-glutamine zwitterion + N-acetylglutaminylglutamine | intracellular | - | MetaCyc_GI1R_1134_MONOMER or MetaCyc_GI1R_1871_MONOMER or MetaCyc_GI1R_2949_MONOMER | -
MNXR37110_i | ATP + an N10-formyl-tetrahydrofolate + L-glutamate <=> ADP + an N10-formyl-tetrahydrofolate + phosphate | intracellular | 6.3.2.17 | MetaCyc_GI1R_59_MONOMER | -
MNXR37935_i | a 5,10-methylene-tetrahydrofolate + ATP + L-glutamate <=> a 5,10-methylene-tetrahydrofolate + ADP + phosphate | intracellular | 6.3.2.17 | MetaCyc_GI1R_59_MONOMER | -